AGORA2 Escherichia coli O104 H4 str LB226692: Glycerophospholipid metabolism (part 1 of 2)
Organism: Escherichia coli O104 H4 str LB226692
190 reactions and 33 genes.

1. 14-methyl-hexa-decanoyl-ACP[acyl-carrier-protein] transferase (AIHPDCOATA), EC 2.3.1.180
   14-methyl-hexa-decanoyl-ACP + Coenzyme A ⇌ acyl carrier protein + fa12coa,Anteiso-C17:0 CoA Anteisoheptadecanoyl-CoA  (cytosol)
   Genes: Escherichia_coli_O104_H4_str_LB226692__.RAST.CDS.4580

2. 2-methylbutanoyl-CoA[acyl-carrier-protein] transferase (2MBCOATA), EC 2.3.1.180
   2-methylbutanoyl-CoA(4-) + acyl carrier protein ⇌ 2-methylbutanoyl-ACP,2-methylbutyryl-ACP + Coenzyme A  (cytosol)
   Genes: Escherichia_coli_O104_H4_str_LB226692__.RAST.CDS.4580

3. 12-methyl-tetra-decanoyl-ACP[acyl-carrier-protein] transferase (AIPDCOATA), EC 2.3.1.180
   12-methyl-tetra-decanoyl-ACP + Coenzyme A ⇌ acyl carrier protein + fa4coa,Anteiso-C15:0 CoA Anteisopentadecanoyl-CoA  (cytosol)
   Genes: Escherichia_coli_O104_H4_str_LB226692__.RAST.CDS.4580

4. 2-methylpropionyl-CoA[acyl-carrier-protein] transferase (IBCOATA), EC 2.3.1.180
   acyl carrier protein + isobutyryl-CoA(4-) ⇌ 2-methylpropionyl-ACP,isobutyryl-ACP + Coenzyme A  (cytosol)
   Genes: Escherichia_coli_O104_H4_str_LB226692__.RAST.CDS.4580

5. 14-methyl-pentadecanoyl-ACP[acyl-carrier-protein] transferase (IHDCOATA), EC 2.3.1.180
   14-methyl-pentadecanoyl-ACP + Coenzyme A ⇌ acyl carrier protein + fa6coa,Iso-C16:0 CoA Isohexadecanoyl-CoA  (cytosol)
   Genes: Escherichia_coli_O104_H4_str_LB226692__.RAST.CDS.4580

6. 15-methyl-hexa-decanoyl-ACP[acyl-carrier-protein] transferase (IHPDCOATA), EC 2.3.1.180
   15-methyl-hexa-decanoyl-ACP + Coenzyme A ⇌ acyl carrier protein + fa11coa, Iso-C17:0 CoA Isoheptadecanoyl-CoA  (cytosol)
   Genes: Escherichia_coli_O104_H4_str_LB226692__.RAST.CDS.4580

7. 13-methyl-tetra-decanoyl-ACP[acyl-carrier-protein] transferase (IPDCOATA), EC 2.3.1.180
   13-methyl-tetra-decanoyl-ACP + Coenzyme A ⇌ acyl carrier protein + fa3coa,Iso-C15:0 CoA Isopentadecanoyl-CoA  (cytosol)
   Genes: Escherichia_coli_O104_H4_str_LB226692__.RAST.CDS.4580

8. 12-methyl-tridecanoyl-ACP[acyl-carrier-protein] transferase (ITDCOATA), EC 2.3.1.180
   12-methyl-tridecanoyl-ACP + Coenzyme A ⇌ acyl carrier protein + fa1coa,Iso-C14:0 CoA Isotetradecanoyl-CoA  (cytosol)
   Genes: Escherichia_coli_O104_H4_str_LB226692__.RAST.CDS.4580

9. 3-methylbutanoyl-CoA[acyl-carrier-protein] transferase (IVCOATA), EC 2.3.1.180
   acyl carrier protein + Isovaleryl-CoA ⇌ 3-methylbutanoyl-ACP,isovaleryl-ACP + Coenzyme A  (cytosol)
   Genes: Escherichia_coli_O104_H4_str_LB226692__.RAST.CDS.4580

10. hexadecanoyl-ACP[acyl-carrier-protein] transferase (PMTCOATA), EC 2.3.1.180
   Coenzyme A + Palmitoyl-ACP (n-C16:0ACP) ⇌ acyl carrier protein + Palmitoyl-CoA (n-C16:0CoA)  (cytosol)
   Genes: Escherichia_coli_O104_H4_str_LB226692__.RAST.CDS.4580

11. stearyl-ACP[acyl-carrier-protein] transferase (STCOATA), EC 2.3.1.180
   Coenzyme A + Octadecanoyl-ACP (n-C18:0ACP) ⇌ acyl carrier protein + Stearoyl-CoA (n-C18:0CoA)  (cytosol)
   Genes: Escherichia_coli_O104_H4_str_LB226692__.RAST.CDS.4580

12. tetradecanoyl-ACP[acyl-carrier-protein] transferase (TDCOATA), EC 2.3.1.180
   Coenzyme A + Myristoyl-ACP (n-C14:0ACP) ⇌ acyl carrier protein + Tetradecanoyl-CoA (n-C14:0CoA)  (cytosol)
   Genes: Escherichia_coli_O104_H4_str_LB226692__.RAST.CDS.4580

13. myristoyl-1-acylglycerol-3-phosphate O-acyltransferase (ACOAAGPAT140), EC 2.3.1.51
   1-tetradecanoyl-sn-glycerol 3-phosphate + Tetradecanoyl-CoA (n-C14:0CoA) → Coenzyme A + 1,2-ditetradecanoyl-sn-glycerol 3-phosphate  (cytosol)
   Genes: Escherichia_coli_O104_H4_str_LB226692__.RAST.CDS.2248

14. CDP-diacylglycerol synthetase (n-C14:0) (DASYN140), EC 2.7.7.41
   CTP + proton + 1,2-ditetradecanoyl-sn-glycerol 3-phosphate → CDP-1,2-ditetradecanoylglycerol + Diphosphate  (cytosol)
   Genes: Escherichia_coli_O104_H4_str_LB226692__.RAST.CDS.473 or Escherichia_coli_O104_H4_str_LB226692__.RAST.CDS.472 or Escherichia_coli_O104_H4_str_LB226692__.RAST.CDS.4236

15. CDP-Diacylglycerol pyrophostatase (n-C14:0) (CDAPPA140), EC 3.6.1.26
   CDP-1,2-ditetradecanoylglycerol + Water → CMP + 2 proton + 1,2-ditetradecanoyl-sn-glycerol 3-phosphate  (cytosol)
   Genes: Escherichia_coli_O104_H4_str_LB226692__.RAST.CDS.1224

16. Phosphatidylglycerol synthase (n-C14:0) (PGSA140), EC 2.7.8.5
   CDP-1,2-ditetradecanoylglycerol + Glycerol 3-phosphate → CMP + proton + Phosphatidylglycerophosphate (ditetradecanoyl, n-C14:0)  (cytosol)
   Genes: Escherichia_coli_O104_H4_str_LB226692__.RAST.CDS.4237 or Escherichia_coli_O104_H4_str_LB226692__.RAST.CDS.3541

17. phosphatidylglycerol phosphate phosphatase (n-C14:0) (PGPP140), EC 3.1.3.27
   Water + Phosphatidylglycerophosphate (ditetradecanoyl, n-C14:0) → Phosphatidylglycerol (ditetradecanoyl, n-C14:0) + hydrogenphosphate  (cytosol)
   Genes: Escherichia_coli_O104_H4_str_LB226692__.RAST.CDS.202 or (Escherichia_coli_O104_H4_str_LB226692__.RAST.CDS.4338 or Escherichia_coli_O104_H4_str_LB226692__.RAST.CDS.4340)

18. myristoyl-cardiolipin synthase (CLPNS140), EC 2.7.8.-
   2 Phosphatidylglycerol (ditetradecanoyl, n-C14:0) ⇌ cardiolipin (tetratetradecanoyl, n-C14:0) + Glycerol  (cytosol)
   Genes: Escherichia_coli_O104_H4_str_LB226692__.RAST.CDS.4433 or Escherichia_coli_O104_H4_str_LB226692__.RAST.CDS.5076

19. palmitoyl-cardiolipin synthase (CLPNS160), EC 2.7.8.-
   2 Phosphatidylglycerol (dihexadecanoyl, n-C16:0) ⇌ cardiolipin (tetrahexadecanoyl, n-C16:0) + Glycerol  (cytosol)
   Genes: Escherichia_coli_O104_H4_str_LB226692__.RAST.CDS.5076 or Escherichia_coli_O104_H4_str_LB226692__.RAST.CDS.4433

20. stearoyl-cardiolipin synthase (CLPNS180), EC 2.7.8.-
   2 Phosphatidylglycerol (dioctadecanoyl, n-C18:0) ⇌ cardiolipin (tetraoctadecanoyl, n-C18:0) + Glycerol  (cytosol)
   Genes: Escherichia_coli_O104_H4_str_LB226692__.RAST.CDS.4433 or Escherichia_coli_O104_H4_str_LB226692__.RAST.CDS.5076

21. anteisopentadecanoyl-cardiolipin synthase (CLPNSAI15), EC 2.7.8.-
   2 Phosphatidylglycerol (12-methyl-tetradecanoyl, anteiso-C15) ⇌ cardiolipin (12-methyl-tetradecanoyl, anteiso-C15) + Glycerol  (cytosol)
   Genes: Escherichia_coli_O104_H4_str_LB226692__.RAST.CDS.4433 or Escherichia_coli_O104_H4_str_LB226692__.RAST.CDS.5076

22. anteisoheptadecanoyl-cardiolipin synthase (CLPNSAI17), EC 2.7.8.-
   2 Phosphatidylglycerol (14-methyl-hexadecanoyl, anteiso-C17) ⇌ cardiolipin (14-methyl-hexadecanoyl, anteiso-C17) + Glycerol  (cytosol)
   Genes: Escherichia_coli_O104_H4_str_LB226692__.RAST.CDS.4433 or Escherichia_coli_O104_H4_str_LB226692__.RAST.CDS.5076

23. isotetradecanoyl-cardiolipin synthase (CLPNSI14), EC 2.7.8.-
   2 Phosphatidylglycerol (12-methyltridecanoyl, iso-C14) ⇌ cardiolipin (12-methyl-tridecanoyl, iso-C14) + Glycerol  (cytosol)
   Genes: Escherichia_coli_O104_H4_str_LB226692__.RAST.CDS.5076 or Escherichia_coli_O104_H4_str_LB226692__.RAST.CDS.4433

24. isopentadecanoyl-cardiolipin synthase (CLPNSI15), EC 2.7.8.-
   2 Phosphatidylglycerol (13-methyltetradecanoyl, iso-C15) ⇌ cardiolipin (13-methyl-tetradecanoyl, iso-C15) + Glycerol  (cytosol)
   Genes: Escherichia_coli_O104_H4_str_LB226692__.RAST.CDS.5076 or Escherichia_coli_O104_H4_str_LB226692__.RAST.CDS.4433

25. isohexadecanoyl-cardiolipin synthase (CLPNSI16), EC 2.7.8.-
   2 Phosphatidylglycerol (14-methylpentadecanoyl, iso-C16) ⇌ cardiolipin (14-methyl-pentadecanoyl, iso-C16) + Glycerol  (cytosol)
   Genes: Escherichia_coli_O104_H4_str_LB226692__.RAST.CDS.4433 or Escherichia_coli_O104_H4_str_LB226692__.RAST.CDS.5076

26. isoheptadecanoyl-cardiolipin synthase (CLPNSI17), EC 2.7.8.-
   2 Phosphatidylglycerol (15-methyl-hexadecanoyl, iso-C17) ⇌ cardiolipin (15-methyl-hexadecanoyl, iso-C17) + Glycerol  (cytosol)
   Genes: Escherichia_coli_O104_H4_str_LB226692__.RAST.CDS.4433 or Escherichia_coli_O104_H4_str_LB226692__.RAST.CDS.5076

27. Glycerol dehydrogenase (GLYCDx), EC 1.1.1.6
   Glycerol + Nicotinamide adenine dinucleotide → glycerone + proton + Nicotinamide adenine dinucleotide - reduced  (cytosol)
   Genes: Escherichia_coli_O104_H4_str_LB226692__.RAST.CDS.32 or Escherichia_coli_O104_H4_str_LB226692__.RAST.CDS.5326 or Escherichia_coli_O104_H4_str_LB226692__.RAST.CDS.5328 or Escherichia_coli_O104_H4_str_LB226692__.RAST.CDS.1191 or Escherichia_coli_O104_H4_str_LB226692__.RAST.CDS.5327

28. Glycerol Kinase (GLYK), EC 2.7.1.30
   ATP + Glycerol → ADP + Glycerol 3-phosphate + proton  (cytosol)
   Genes: Escherichia_coli_O104_H4_str_LB226692__.RAST.CDS.1216

29. glycerol-3-phosphate acyltransferase (C12:0) (G3PAT120), EC 2.3.1.15
   Dodecanoyl-ACP (n-C12:0ACP) + Glycerol 3-phosphate → 1-acyl-sn-glycerol 3-phosphate(2-) + acyl carrier protein  (cytosol)
   Genes: Escherichia_coli_O104_H4_str_LB226692__.RAST.CDS.1095 or (Escherichia_coli_O104_H4_str_LB226692__.RAST.CDS.4582 and Escherichia_coli_O104_H4_str_LB226692__.RAST.CDS.2209)

30. 1-tetradecanoyl-sn-glycerol 3-phosphate O-acyltransferase (n-C12:0) (AGPAT120), EC 2.3.1.51
   1-acyl-sn-glycerol 3-phosphate(2-) + Dodecanoyl-ACP (n-C12:0ACP) → acyl carrier protein + 1,2-didodecanoyl-sn-glycerol 3-phosphate  (cytosol)
   Genes: Escherichia_coli_O104_H4_str_LB226692__.RAST.CDS.2248

31. CDP-diacylglycerol synthetase (n-C12:0) (DASYN120), EC 2.7.7.41
   CTP + proton + 1,2-didodecanoyl-sn-glycerol 3-phosphate → CDP-1,2-didodecanoylglycerol + Diphosphate  (cytosol)
   Genes: Escherichia_coli_O104_H4_str_LB226692__.RAST.CDS.4236 or Escherichia_coli_O104_H4_str_LB226692__.RAST.CDS.473 or Escherichia_coli_O104_H4_str_LB226692__.RAST.CDS.472

32. CDP-Diacylglycerol pyrophostatase (n-C12:0) (CDAPPA120), EC 3.6.1.26
   CDP-1,2-didodecanoylglycerol + Water → CMP + 2 proton + 1,2-didodecanoyl-sn-glycerol 3-phosphate  (cytosol)
   Genes: Escherichia_coli_O104_H4_str_LB226692__.RAST.CDS.1224

33. Phosphatidylglycerol synthase (n-C12:0) (PGSA120), EC 2.7.8.5
   CDP-1,2-didodecanoylglycerol + Glycerol 3-phosphate → CMP + proton + Phosphatidylglycerophosphate (didodecanoyl, n-C12:0)  (cytosol)
   Genes: Escherichia_coli_O104_H4_str_LB226692__.RAST.CDS.4237 or Escherichia_coli_O104_H4_str_LB226692__.RAST.CDS.3541

34. phosphatidylglycerol phosphate phosphatase (n-C14:0) (PGPP120), EC 3.1.3.27
   Water + Phosphatidylglycerophosphate (didodecanoyl, n-C12:0) → Phosphatidylglycerol (didodecanoyl, n-C12:0) + hydrogenphosphate  (cytosol)
   Genes: Escherichia_coli_O104_H4_str_LB226692__.RAST.CDS.202 or (Escherichia_coli_O104_H4_str_LB226692__.RAST.CDS.4340 or Escherichia_coli_O104_H4_str_LB226692__.RAST.CDS.4338)

35. Phosphatidylserine syntase (n-C12:0) (PSSA120), EC 2.7.8.8
   CDP-1,2-didodecanoylglycerol + L-serine → CMP + proton + phosphatidylserine (didodecanoyl, n-C12:0)  (cytosol)
   Genes: Escherichia_coli_O104_H4_str_LB226692__.RAST.CDS.2808

36. Phosphatidylserine decarboxylase (n-C12:0) (PSD120), EC 4.1.1.65
   proton + phosphatidylserine (didodecanoyl, n-C12:0) → Carbon dioxide + phosphatidylethanolamine (didodecanoyl, n-C12:0)  (cytosol)
   Genes: Escherichia_coli_O104_H4_str_LB226692__.RAST.CDS.923

37. Lysophospholipase L1 (2-acylglycerophosphotidate, n-C12:0) (LPLIPAL1A120), EC 3.1.1.5
   1-acyl-sn-glycerol 3-phosphate(2-) + Water → laurate + Glycerol 3-phosphate + proton  (cytosol)
   Genes: Escherichia_coli_O104_H4_str_LB226692__.RAST.CDS.1321

38. glycerol-3-phosphate acyltransferase (C14:0) (G3PAT140), EC 2.3.1.15
   Glycerol 3-phosphate + Myristoyl-ACP (n-C14:0ACP) → 1-tetradecanoyl-sn-glycerol 3-phosphate + acyl carrier protein  (cytosol)
   Genes: Escherichia_coli_O104_H4_str_LB226692__.RAST.CDS.1095 or (Escherichia_coli_O104_H4_str_LB226692__.RAST.CDS.2209 and Escherichia_coli_O104_H4_str_LB226692__.RAST.CDS.4582)

39. 1-tetradecanoyl-sn-glycerol 3-phosphate O-acyltransferase (n-C14:0) (AGPAT140), EC 2.3.1.51
   1-tetradecanoyl-sn-glycerol 3-phosphate + Myristoyl-ACP (n-C14:0ACP) → acyl carrier protein + 1,2-ditetradecanoyl-sn-glycerol 3-phosphate  (cytosol)
   Genes: Escherichia_coli_O104_H4_str_LB226692__.RAST.CDS.2248

40. Lysophospholipase L1 (2-acylglycerophosphotidate, n-C14:0) (LPLIPAL1A140), EC 3.1.1.5
   1-tetradecanoyl-sn-glycerol 3-phosphate + Water → Glycerol 3-phosphate + proton + tetradecanoate (n-C14:0)  (cytosol)
   Genes: Escherichia_coli_O104_H4_str_LB226692__.RAST.CDS.1321

41. glycerol-3-phosphate acyltransferase (C14:1) (G3PAT141), EC 2.3.1.15
   Glycerol 3-phosphate + cis-tetradec-7-enoyl-[acyl-carrier protein] (n-C14:1) → 1-tetradec-7-enoyl-sn-glycerol 3-phosphate + acyl carrier protein  (cytosol)
   Genes: Escherichia_coli_O104_H4_str_LB226692__.RAST.CDS.1095 or (Escherichia_coli_O104_H4_str_LB226692__.RAST.CDS.4582 and Escherichia_coli_O104_H4_str_LB226692__.RAST.CDS.2209)

42. 1-tetradec-7-enoyl-sn-glycerol 3-phosphate O-acyltransferase (n-C14:1) (AGPAT141), EC 2.3.1.51
   1-tetradec-7-enoyl-sn-glycerol 3-phosphate + cis-tetradec-7-enoyl-[acyl-carrier protein] (n-C14:1) → acyl carrier protein + 1,2-ditetradec-7-enoyl-sn-glycerol 3-phosphate  (cytosol)
   Genes: Escherichia_coli_O104_H4_str_LB226692__.RAST.CDS.2248

43. CDP-diacylglycerol synthetase (n-C14:1) (DASYN141), EC 2.7.7.41
   CTP + proton + 1,2-ditetradec-7-enoyl-sn-glycerol 3-phosphate → CDP-1,2-ditetradec-7-enoylglycerol + Diphosphate  (cytosol)
   Genes: Escherichia_coli_O104_H4_str_LB226692__.RAST.CDS.4236 or Escherichia_coli_O104_H4_str_LB226692__.RAST.CDS.473 or Escherichia_coli_O104_H4_str_LB226692__.RAST.CDS.472

44. CDP-Diacylglycerol pyrophostatase (n-C14:1) (CDAPPA141), EC 3.6.1.26
   CDP-1,2-ditetradec-7-enoylglycerol + Water → CMP + 2 proton + 1,2-ditetradec-7-enoyl-sn-glycerol 3-phosphate  (cytosol)
   Genes: Escherichia_coli_O104_H4_str_LB226692__.RAST.CDS.1224

45. Phosphatidylglycerol synthase (n-C14:1) (PGSA141), EC 2.7.8.5
   CDP-1,2-ditetradec-7-enoylglycerol + Glycerol 3-phosphate → CMP + proton + Phosphatidylglycerophosphate (ditetradec-7-enoyl, n-C14:1)  (cytosol)
   Genes: Escherichia_coli_O104_H4_str_LB226692__.RAST.CDS.4237 or Escherichia_coli_O104_H4_str_LB226692__.RAST.CDS.3541

46. phosphatidylglycerol phosphate phosphatase (n-C14:1) (PGPP141), EC 3.1.3.27
   Water + Phosphatidylglycerophosphate (ditetradec-7-enoyl, n-C14:1) → Phosphatidylglycerol (ditetradec-7-enoyl, n-C14:1) + hydrogenphosphate  (cytosol)
   Genes: Escherichia_coli_O104_H4_str_LB226692__.RAST.CDS.202 or (Escherichia_coli_O104_H4_str_LB226692__.RAST.CDS.4340 or Escherichia_coli_O104_H4_str_LB226692__.RAST.CDS.4338)

47. Phosphatidylserine syntase (n-C14:1) (PSSA141), EC 2.7.8.8
   CDP-1,2-ditetradec-7-enoylglycerol + L-serine → CMP + proton + phosphatidylserine (ditetradec-7-enoyl, n-C14:1)  (cytosol)
   Genes: Escherichia_coli_O104_H4_str_LB226692__.RAST.CDS.2808

48. Phosphatidylserine decarboxylase (n-C14:1) (PSD141), EC 4.1.1.65
   proton + phosphatidylserine (ditetradec-7-enoyl, n-C14:1) → Carbon dioxide + phosphatidylethanolamine (ditetradec-7-enoyl, n-C14:1)  (cytosol)
   Genes: Escherichia_coli_O104_H4_str_LB226692__.RAST.CDS.923

49. Lysophospholipase L1 (2-acylglycerophosphotidate, n-C14:1) (LPLIPAL1A141), EC 3.1.1.5
   1-tetradec-7-enoyl-sn-glycerol 3-phosphate + Water → Glycerol 3-phosphate + proton + tetradecenoate (n-C14:1)  (cytosol)
   Genes: Escherichia_coli_O104_H4_str_LB226692__.RAST.CDS.1321

50. glycerol-3-phosphate acyltransferase (C16:0) (G3PAT160), EC 2.3.1.15
   Glycerol 3-phosphate + Palmitoyl-ACP (n-C16:0ACP) → 1-hexadecanoyl-sn-glycerol 3-phosphate + acyl carrier protein  (cytosol)
   Genes: Escherichia_coli_O104_H4_str_LB226692__.RAST.CDS.1095 or (Escherichia_coli_O104_H4_str_LB226692__.RAST.CDS.2209 and Escherichia_coli_O104_H4_str_LB226692__.RAST.CDS.4582)

51. palmitoyl-1-acylglycerol-3-phosphate O-acyltransferase (ACOAAGPAT160), EC 2.3.1.51
   1-hexadecanoyl-sn-glycerol 3-phosphate + Palmitoyl-CoA (n-C16:0CoA) → Coenzyme A + 1,2-dihexadecanoyl-sn-glycerol 3-phosphate  (cytosol)
   Genes: Escherichia_coli_O104_H4_str_LB226692__.RAST.CDS.2248

52. CDP-diacylglycerol synthetase (n-C16:0) (DASYN160), EC 2.7.7.41
   CTP + proton + 1,2-dihexadecanoyl-sn-glycerol 3-phosphate → CDP-1,2-dihexadecanoylglycerol + Diphosphate  (cytosol)
   Genes: Escherichia_coli_O104_H4_str_LB226692__.RAST.CDS.4236 or Escherichia_coli_O104_H4_str_LB226692__.RAST.CDS.473 or Escherichia_coli_O104_H4_str_LB226692__.RAST.CDS.472

53. CDP-Diacylglycerol pyrophostatase (n-C16:0) (CDAPPA160), EC 3.6.1.26
   CDP-1,2-dihexadecanoylglycerol + Water → CMP + 2 proton + 1,2-dihexadecanoyl-sn-glycerol 3-phosphate  (cytosol)
   Genes: Escherichia_coli_O104_H4_str_LB226692__.RAST.CDS.1224

54. Phosphatidylglycerol synthase (n-C16:0) (PGSA160), EC 2.7.8.5
   CDP-1,2-dihexadecanoylglycerol + Glycerol 3-phosphate → CMP + proton + Phosphatidylglycerophosphate (dihexadecanoyl, n-C16:0)  (cytosol)
   Genes: Escherichia_coli_O104_H4_str_LB226692__.RAST.CDS.4237 or Escherichia_coli_O104_H4_str_LB226692__.RAST.CDS.3541

55. phosphatidylglycerol phosphate phosphatase (n-C16:0) (PGPP160), EC 3.1.3.27
   Water + Phosphatidylglycerophosphate (dihexadecanoyl, n-C16:0) → Phosphatidylglycerol (dihexadecanoyl, n-C16:0) + hydrogenphosphate  (cytosol)
   Genes: Escherichia_coli_O104_H4_str_LB226692__.RAST.CDS.202 or (Escherichia_coli_O104_H4_str_LB226692__.RAST.CDS.4338 or Escherichia_coli_O104_H4_str_LB226692__.RAST.CDS.4340)

56. Phosphatidylserine syntase (n-C16:0) (PSSA160), EC 2.7.8.8
   CDP-1,2-dihexadecanoylglycerol + L-serine → CMP + proton + phosphatidylserine (dihexadecanoyl, n-C16:0)  (cytosol)
   Genes: Escherichia_coli_O104_H4_str_LB226692__.RAST.CDS.2808

57. Phosphatidylserine decarboxylase (n-C16:0) (PSD160), EC 4.1.1.65
   proton + phosphatidylserine (dihexadecanoyl, n-C16:0) → Carbon dioxide + phosphatidylethanolamine (dihexadecanoyl, n-C16:0)  (cytosol)
   Genes: Escherichia_coli_O104_H4_str_LB226692__.RAST.CDS.923

58. 1-hexadecanoyl-sn-glycerol 3-phosphate O-acyltransferase (n-C16:0) (AGPAT160), EC 2.3.1.51
   1-hexadecanoyl-sn-glycerol 3-phosphate + Palmitoyl-ACP (n-C16:0ACP) → acyl carrier protein + 1,2-dihexadecanoyl-sn-glycerol 3-phosphate  (cytosol)
   Genes: Escherichia_coli_O104_H4_str_LB226692__.RAST.CDS.2248

59. Lysophospholipase L1 (2-acylglycerophosphotidate, n-C16:0) (LPLIPAL1A160), EC 3.1.1.5
   1-hexadecanoyl-sn-glycerol 3-phosphate + Water → Glycerol 3-phosphate + proton + Hexadecanoate (n-C16:0)  (cytosol)
   Genes: Escherichia_coli_O104_H4_str_LB226692__.RAST.CDS.1321

60. glycerol-3-phosphate acyltransferase (C16:1) (G3PAT161), EC 2.3.1.15
   Glycerol 3-phosphate + cis-hexadec-9-enoyl-[acyl-carrier protein] (n-C16:1) → 1-hexadec-9-enoyl-sn-glycerol 3-phosphate + acyl carrier protein  (cytosol)
   Genes: Escherichia_coli_O104_H4_str_LB226692__.RAST.CDS.1095 or (Escherichia_coli_O104_H4_str_LB226692__.RAST.CDS.4582 and Escherichia_coli_O104_H4_str_LB226692__.RAST.CDS.2209)

61. 1-hexadec-7-enoyl-sn-glycerol 3-phosphate O-acyltransferase (n-C16:1) (AGPAT161), EC 2.3.1.51
   1-hexadec-9-enoyl-sn-glycerol 3-phosphate + cis-hexadec-9-enoyl-[acyl-carrier protein] (n-C16:1) → acyl carrier protein + 1,2-dihexadec-9-enoyl-sn-glycerol 3-phosphate  (cytosol)
   Genes: Escherichia_coli_O104_H4_str_LB226692__.RAST.CDS.2248

62. CDP-diacylglycerol synthetase (n-C16:1) (DASYN161), EC 2.7.7.41
   CTP + proton + 1,2-dihexadec-9-enoyl-sn-glycerol 3-phosphate → CDP-1,2-dihexadec-9-enoylglycerol + Diphosphate  (cytosol)
   Genes: Escherichia_coli_O104_H4_str_LB226692__.RAST.CDS.4236 or Escherichia_coli_O104_H4_str_LB226692__.RAST.CDS.473 or Escherichia_coli_O104_H4_str_LB226692__.RAST.CDS.472

63. CDP-Diacylglycerol pyrophostatase (n-C16:1) (CDAPPA161), EC 3.6.1.26
   CDP-1,2-dihexadec-9-enoylglycerol + Water → CMP + 2 proton + 1,2-dihexadec-9-enoyl-sn-glycerol 3-phosphate  (cytosol)
   Genes: Escherichia_coli_O104_H4_str_LB226692__.RAST.CDS.1224

64. Phosphatidylglycerol synthase (n-C16:1) (PGSA161), EC 2.7.8.5
   CDP-1,2-dihexadec-9-enoylglycerol + Glycerol 3-phosphate → CMP + proton + Phosphatidylglycerophosphate (dihexadec-9-enoyl, n-C16:1)  (cytosol)
   Genes: Escherichia_coli_O104_H4_str_LB226692__.RAST.CDS.3541 or Escherichia_coli_O104_H4_str_LB226692__.RAST.CDS.4237

65. phosphatidylglycerol phosphate phosphatase (n-C16:1) (PGPP161), EC 3.1.3.27
   Water + Phosphatidylglycerophosphate (dihexadec-9-enoyl, n-C16:1) → Phosphatidylglycerol (dihexadec-9-enoyl, n-C16:1) + hydrogenphosphate  (cytosol)
   Genes: Escherichia_coli_O104_H4_str_LB226692__.RAST.CDS.202 or (Escherichia_coli_O104_H4_str_LB226692__.RAST.CDS.4340 or Escherichia_coli_O104_H4_str_LB226692__.RAST.CDS.4338)

66. Phosphatidylserine syntase (n-C16:1) (PSSA161), EC 2.7.8.8
   CDP-1,2-dihexadec-9-enoylglycerol + L-serine → CMP + proton + phosphatidylserine (dihexadec-9-enoyl, n-C16:1)  (cytosol)
   Genes: Escherichia_coli_O104_H4_str_LB226692__.RAST.CDS.2808

67. Phosphatidylserine decarboxylase (n-C16:1) (PSD161), EC 4.1.1.65
   proton + phosphatidylserine (dihexadec-9-enoyl, n-C16:1) → Carbon dioxide + phosphatidylethanolamine (dihexadec-9enoyl, n-C16:1)  (cytosol)
   Genes: Escherichia_coli_O104_H4_str_LB226692__.RAST.CDS.923

68. Lysophospholipase L1 (2-acylglycerophosphotidate, n-C16:1) (LPLIPAL1A161), EC 3.1.1.5
   1-hexadec-9-enoyl-sn-glycerol 3-phosphate + Water → Glycerol 3-phosphate + proton + Hexadecenoate (n-C16:1)  (cytosol)
   Genes: Escherichia_coli_O104_H4_str_LB226692__.RAST.CDS.1321

69. glycerol-3-phosphate acyltransferase (C18:0) (G3PAT180), EC 2.3.1.15
   Glycerol 3-phosphate + Octadecanoyl-ACP (n-C18:0ACP) → 1-octadecanoyl-sn-glycerol 3-phosphate + acyl carrier protein  (cytosol)
   Genes: Escherichia_coli_O104_H4_str_LB226692__.RAST.CDS.1095 or (Escherichia_coli_O104_H4_str_LB226692__.RAST.CDS.4582 and Escherichia_coli_O104_H4_str_LB226692__.RAST.CDS.2209)

70. stearoyl-1-acylglycerol-3-phosphate O-acyltransferase (ACOAAGPAT180), EC 2.3.1.51
   1-octadecanoyl-sn-glycerol 3-phosphate + Stearoyl-CoA (n-C18:0CoA) → Coenzyme A + 1,2-dioctadecanoyl-sn-glycerol 3-phosphate  (cytosol)
   Genes: Escherichia_coli_O104_H4_str_LB226692__.RAST.CDS.2248

71. CDP-diacylglycerol synthetase (n-C18:0) (DASYN180), EC 2.7.7.41
   CTP + proton + 1,2-dioctadecanoyl-sn-glycerol 3-phosphate → CDP-1,2-dioctadecanoylglycerol + Diphosphate  (cytosol)
   Genes: Escherichia_coli_O104_H4_str_LB226692__.RAST.CDS.4236 or Escherichia_coli_O104_H4_str_LB226692__.RAST.CDS.473 or Escherichia_coli_O104_H4_str_LB226692__.RAST.CDS.472

72. CDP-Diacylglycerol pyrophostatase (n-C18:0) (CDAPPA180), EC 3.6.1.26
   CDP-1,2-dioctadecanoylglycerol + Water → CMP + 2 proton + 1,2-dioctadecanoyl-sn-glycerol 3-phosphate  (cytosol)
   Genes: Escherichia_coli_O104_H4_str_LB226692__.RAST.CDS.1224

73. Phosphatidylglycerol synthase (n-C18:0) (PGSA180), EC 2.7.8.5
   CDP-1,2-dioctadecanoylglycerol + Glycerol 3-phosphate → CMP + proton + Phosphatidylglycerophosphate (dioctadecanoyl, n-C18:0)  (cytosol)
   Genes: Escherichia_coli_O104_H4_str_LB226692__.RAST.CDS.4237 or Escherichia_coli_O104_H4_str_LB226692__.RAST.CDS.3541

74. phosphatidylglycerol phosphate phosphatase (n-C18:0) (PGPP180), EC 3.1.3.27
   Water + Phosphatidylglycerophosphate (dioctadecanoyl, n-C18:0) → Phosphatidylglycerol (dioctadecanoyl, n-C18:0) + hydrogenphosphate  (cytosol)
   Genes: Escherichia_coli_O104_H4_str_LB226692__.RAST.CDS.202 or (Escherichia_coli_O104_H4_str_LB226692__.RAST.CDS.4340 or Escherichia_coli_O104_H4_str_LB226692__.RAST.CDS.4338)

75. Phosphatidylserine syntase (n-C18:0) (PSSA180), EC 2.7.8.8
   CDP-1,2-dioctadecanoylglycerol + L-serine → CMP + proton + phosphatidylserine (dioctadecanoyl, n-C18:0)  (cytosol)
   Genes: Escherichia_coli_O104_H4_str_LB226692__.RAST.CDS.2808

76. Phosphatidylserine decarboxylase (n-C18:0) (PSD180), EC 4.1.1.65
   proton + phosphatidylserine (dioctadecanoyl, n-C18:0) → Carbon dioxide + phosphatidylethanolamine (dioctadecanoyl, n-C18:0)  (cytosol)
   Genes: Escherichia_coli_O104_H4_str_LB226692__.RAST.CDS.923

77. 1-octadecanoyl-sn-glycerol 3-phosphate O-acyltransferase (n-C18:0) (AGPAT180), EC 2.3.1.51
   1-octadecanoyl-sn-glycerol 3-phosphate + Octadecanoyl-ACP (n-C18:0ACP) → acyl carrier protein + 1,2-dioctadecanoyl-sn-glycerol 3-phosphate  (cytosol)
   Genes: Escherichia_coli_O104_H4_str_LB226692__.RAST.CDS.2248

78. Lysophospholipase L1 (2-acylglycerophosphotidate, n-C18:0) (LPLIPAL1A180), EC 3.1.1.5
   1-octadecanoyl-sn-glycerol 3-phosphate + Water → Glycerol 3-phosphate + proton + octadecanoate (n-C18:0)  (cytosol)
   Genes: Escherichia_coli_O104_H4_str_LB226692__.RAST.CDS.1321

79. glycerol-3-phosphate acyltransferase (C18:1) (G3PAT181), EC 2.3.1.15
   Glycerol 3-phosphate + cis-octadec-11-enoyl-[acyl-carrier protein] (n-C18:1) → 1-octadec-11-enoyl-sn-glycerol 3-phosphate + acyl carrier protein  (cytosol)
   Genes: Escherichia_coli_O104_H4_str_LB226692__.RAST.CDS.1095 or (Escherichia_coli_O104_H4_str_LB226692__.RAST.CDS.4582 and Escherichia_coli_O104_H4_str_LB226692__.RAST.CDS.2209)

80. 1-octadec-7-enoyl-sn-glycerol 3-phosphate O-acyltransferase (n-C18:1) (AGPAT181), EC 2.3.1.51
   1-octadec-11-enoyl-sn-glycerol 3-phosphate + cis-octadec-11-enoyl-[acyl-carrier protein] (n-C18:1) → acyl carrier protein + 1,2-dioctadec-11-enoyl-sn-glycerol 3-phosphate  (cytosol)
   Genes: Escherichia_coli_O104_H4_str_LB226692__.RAST.CDS.2248

81. CDP-diacylglycerol synthetase (n-C18:1) (DASYN181), EC 2.7.7.41
   CTP + proton + 1,2-dioctadec-11-enoyl-sn-glycerol 3-phosphate → CDP-1,2-dioctadec-11-enoylglycerol + Diphosphate  (cytosol)
   Genes: Escherichia_coli_O104_H4_str_LB226692__.RAST.CDS.4236 or Escherichia_coli_O104_H4_str_LB226692__.RAST.CDS.472 or Escherichia_coli_O104_H4_str_LB226692__.RAST.CDS.473

82. CDP-Diacylglycerol pyrophostatase (n-C18:1) (CDAPPA181), EC 3.6.1.26
   CDP-1,2-dioctadec-11-enoylglycerol + Water → CMP + 2 proton + 1,2-dioctadec-11-enoyl-sn-glycerol 3-phosphate  (cytosol)
   Genes: Escherichia_coli_O104_H4_str_LB226692__.RAST.CDS.1224

83. Phosphatidylglycerol synthase (n-C18:1) (PGSA181), EC 2.7.8.5
   CDP-1,2-dioctadec-11-enoylglycerol + Glycerol 3-phosphate → CMP + proton + Phosphatidylglycerophosphate (dioctadec-11-enoyl, n-C18:1)  (cytosol)
   Genes: Escherichia_coli_O104_H4_str_LB226692__.RAST.CDS.4237 or Escherichia_coli_O104_H4_str_LB226692__.RAST.CDS.3541

84. phosphatidylglycerol phosphate phosphatase (n-C18:1) (PGPP181), EC 3.1.3.27
   Water + Phosphatidylglycerophosphate (dioctadec-11-enoyl, n-C18:1) → Phosphatidylglycerol (dioctadec-11-enoyl, n-C18:1) + hydrogenphosphate  (cytosol)
   Genes: Escherichia_coli_O104_H4_str_LB226692__.RAST.CDS.202 or (Escherichia_coli_O104_H4_str_LB226692__.RAST.CDS.4340 or Escherichia_coli_O104_H4_str_LB226692__.RAST.CDS.4338)

85. Phosphatidylserine syntase (n-C18:1) (PSSA181), EC 2.7.8.8
   CDP-1,2-dioctadec-11-enoylglycerol + L-serine → CMP + proton + phosphatidylserine (dioctadec-11-enoyl, n-C18:1)  (cytosol)
   Genes: Escherichia_coli_O104_H4_str_LB226692__.RAST.CDS.2808

86. Phosphatidylserine decarboxylase (n-C18:1) (PSD181), EC 4.1.1.65
   proton + phosphatidylserine (dioctadec-11-enoyl, n-C18:1) → Carbon dioxide + phosphatidylethanolamine (dioctadec-11-enoyl, n-C18:1)  (cytosol)
   Genes: Escherichia_coli_O104_H4_str_LB226692__.RAST.CDS.923

87. Lysophospholipase L1 (2-acylglycerophosphotidate, n-C18:1) (LPLIPAL1A181), EC 3.1.1.5
   1-octadec-11-enoyl-sn-glycerol 3-phosphate + Water → Glycerol 3-phosphate + proton + octadecenoate (n-C18:1)  (cytosol)
   Genes: Escherichia_coli_O104_H4_str_LB226692__.RAST.CDS.1321

88. anteisopentadecanoyl-glycerol-3-phosphate O-acyltransferase (G3PATAI15), EC 2.3.1.15
   fa4coa,Anteiso-C15:0 CoA Anteisopentadecanoyl-CoA + Glycerol 3-phosphate + proton → 1-anteisopentadecanoyl-sn-glycerol 3-phosphate (12-methyl-tetradecanoyl, anteiso-C15) + Coenzyme A  (cytosol)
   Genes: Escherichia_coli_O104_H4_str_LB226692__.RAST.CDS.1095 or (Escherichia_coli_O104_H4_str_LB226692__.RAST.CDS.2209 and Escherichia_coli_O104_H4_str_LB226692__.RAST.CDS.4582)

89. anteisopentadecanoyl-1-acylglycerol-3-phosphate O-acyltransferase (ACOAAGPATAI15), EC 2.3.1.51
   1-anteisopentadecanoyl-sn-glycerol 3-phosphate (12-methyl-tetradecanoyl, anteiso-C15) + fa4coa,Anteiso-C15:0 CoA Anteisopentadecanoyl-CoA → Coenzyme A + proton + 1,2-dianteisopentadecanoyl-sn-glycerol 3-phosphate (12-methyl-tetradecanoyl, anteiso-C15)  (cytosol)
   Genes: Escherichia_coli_O104_H4_str_LB226692__.RAST.CDS.2248

90. anteisopentadecanoyl-phosphatidate cytidylyltransferase (DASYNAI15), EC 2.7.7.41
   CTP + proton + 1,2-dianteisopentadecanoyl-sn-glycerol 3-phosphate (12-methyl-tetradecanoyl, anteiso-C15) → CDP-1,2-dianteisopentadecanoylglycerol (12-methyl-tetradecanoyl, anteiso-C15) + Diphosphate  (cytosol)
   Genes: Escherichia_coli_O104_H4_str_LB226692__.RAST.CDS.4236 or Escherichia_coli_O104_H4_str_LB226692__.RAST.CDS.473 or Escherichia_coli_O104_H4_str_LB226692__.RAST.CDS.472

91. anteisopentadecanoyl-CDPdiacylglycerolsn-glycerol-3-phosphate 3-phosphatidyltransferase (PGSAAI15), EC 2.7.8.5
   CDP-1,2-dianteisopentadecanoylglycerol (12-methyl-tetradecanoyl, anteiso-C15) + Glycerol 3-phosphate → CMP + proton + Phosphatidylglycerophosphate (12-methyl-tetradecanoyl, anteiso-C15)  (cytosol)
   Genes: Escherichia_coli_O104_H4_str_LB226692__.RAST.CDS.4237 or Escherichia_coli_O104_H4_str_LB226692__.RAST.CDS.3541

92. anteisopentadecanoyl-Phosphatidylglycerophosphate phosphohydrolase (PGPPAI15), EC 3.1.3.27
   Water + Phosphatidylglycerophosphate (12-methyl-tetradecanoyl, anteiso-C15) → Phosphatidylglycerol (12-methyl-tetradecanoyl, anteiso-C15) + hydrogenphosphate  (cytosol)
   Genes: Escherichia_coli_O104_H4_str_LB226692__.RAST.CDS.202 or (Escherichia_coli_O104_H4_str_LB226692__.RAST.CDS.4340 or Escherichia_coli_O104_H4_str_LB226692__.RAST.CDS.4338)

93. anteisopentadecanoyl-CDPdiacylglycerol-serine O-phosphatidyltransferase (PSSAAI15), EC 2.7.8.8
   CDP-1,2-dianteisopentadecanoylglycerol (12-methyl-tetradecanoyl, anteiso-C15) + L-serine → CMP + proton + Phosphatidylserine (12-methyl-tetradecanoyl, anteiso-C15)  (cytosol)
   Genes: Escherichia_coli_O104_H4_str_LB226692__.RAST.CDS.2808

94. anteisopentadecanoyl-phosphatidylserine decarboxylase (PSDAI15), EC 4.1.1.65
   proton + Phosphatidylserine (12-methyl-tetradecanoyl, anteiso-C15) → Carbon dioxide + Phosphatidylethanolamine (12-methyl-tetradecanoyl, anteiso-C15)  (cytosol)
   Genes: Escherichia_coli_O104_H4_str_LB226692__.RAST.CDS.923

95. anteisoheptadecanoyl-glycerol-3-phosphate O-acyltransferase (G3PATAI17), EC 2.3.1.15
   fa12coa,Anteiso-C17:0 CoA Anteisoheptadecanoyl-CoA + Glycerol 3-phosphate → 1-anteisoheptadecanoyl-sn-glycerol 3-phosphate (14-methyl-hexadecanoyl, anteiso-C17) + Coenzyme A  (cytosol)
   Genes: Escherichia_coli_O104_H4_str_LB226692__.RAST.CDS.1095 or (Escherichia_coli_O104_H4_str_LB226692__.RAST.CDS.2209 and Escherichia_coli_O104_H4_str_LB226692__.RAST.CDS.4582)

96. anteisoheptadecanoyl-1-acylglycerol-3-phosphate O-acyltransferase (ACOAAGPATAI17), EC 2.3.1.51
   1-anteisoheptadecanoyl-sn-glycerol 3-phosphate (14-methyl-hexadecanoyl, anteiso-C17) + fa12coa,Anteiso-C17:0 CoA Anteisoheptadecanoyl-CoA → Coenzyme A + 1,2-dianteisoheptadecanoyl-sn-glycerol 3-phosphate (14-methyl-hexadecanoyl, anteiso-C17)  (cytosol)
   Genes: Escherichia_coli_O104_H4_str_LB226692__.RAST.CDS.2248